Bacillus_subtilis_subsp._subtilis_str._168_SEED_model (yw595/SEED): Inositol phosphate metabolism
Organism: Bacillus subtilis subsp. subtilis str. 168
5 reactions and 4 genes.
The model file names no subsystems; reactions are grouped by the subsystem or pathway that their identifiers have in BiGG, VMH, KEGG or MetaCyc, so a group may be only a fragment of its pathway.

1. myo-Inositol-hexakisphosphate 3-phosphohydrolase (rxn02417_2), EC 3.1.3.8
   H2O + Phytate => Phosphate + H+ + Inositol 1,2,4,5,6-pentakisphosphate  (cytosol)
   Genes: peg.1984

2. myo-Inositol 1-phosphate phosphahydrolase (rxn00881_2), EC 3.1.3.25
   H2O + Inositol 1-phosphate => Phosphate + H+ + L-Inositol  (cytosol)
   Genes: peg.1469

3. myo-Inositol 4-phosphate phosphahydrolase (rxn00882_2), EC 3.1.3.25
   H2O + Inositol 4-phosphate => Phosphate + H+ + L-Inositol  (cytosol)
   Genes: peg.1469

4. 5-Dehydro-2-deoxy-D-glyconate-6-phosphate (rxn01176_2), EC 4.1.2.29
   DKHP <=> Glycerone-phosphate + 3-Oxopropanoate  (cytosol)
   Genes: peg.3972

5. 2,4,6/3,5-Pentahydroxycyclohexanone hydro-lyase (rxn02007_2), EC 4.2.1.44
   2-Inosose => H2O + DKDI  (cytosol)
   Genes: peg.3977